iEco1339_MG1655 (brunopalau/BIO334): Lipopolysaccharide Biosynthesis / Recycling
Organism: Escherichia coli str. K-12 substr. MG1655
68 reactions and 48 genes.

reaction | equation | compartment | EC | gene rule | PMID
enterobacterial common antigen transferase (flippase, cytoplasm to periplasm) | Undecaprenyl-diphospho N-acetylglucosamine-N-acetylmannosaminuronate-N-acetamido-4,6-dideoxy-D-galactose [cytosol] => Undecaprenyl-diphospho N-acetylglucosamine-N-acetylmannosaminuronate-N-acetamido-4,6-dideoxy-D-galactose [periplasm] | several | - | wzxE [b3792] | -
enterobacterial common antigen polymerase (periplasm) | 2 Undecaprenyl-diphospho N-acetylglucosamine-N-acetylmannosaminuronate-N-acetamido-4,6-dideoxy-D-galactose => Undecaprenyl diphosphate + (enterobacterial common antigen)x2 undecaprenyl-diphosphate + H+ | periplasm | - | wzzE [b3785] and wzyE [b3793] | -
enterobacterial common antigen polymerase (periplasm) | Undecaprenyl-diphospho N-acetylglucosamine-N-acetylmannosaminuronate-N-acetamido-4,6-dideoxy-D-galactose + (enterobacterial common antigen)x2 undecaprenyl-diphosphate => Undecaprenyl diphosphate + (enterobacterial common antigen)x3 undecaprenyl-diphosphate + H+ | periplasm | - | wzzE [b3785] and wzyE [b3793] | -
enterobacterial common antigen polymerase (periplasm) | Undecaprenyl-diphospho N-acetylglucosamine-N-acetylmannosaminuronate-N-acetamido-4,6-dideoxy-D-galactose + (enterobacterial common antigen)x3 undecaprenyl-diphosphate => (enterobacterial common antigen)x4 undecaprenyl-diphosphate + Undecaprenyl diphosphate + H+ | periplasm | - | wzzE [b3785] and wzyE [b3793] | -
enterobacterial common antigen (x4) O-antigen ligase (periplasm) | (enterobacterial common antigen)x4 undecaprenyl-diphosphate + core oligosaccharide lipid A => Undecaprenyl diphosphate + (enterobacterial common antigen)x4 core oligosaccharide lipid A + H+ | periplasm | - | waaL [b3622] | -
enterobacterial common antigen (x4) core oligosaccharide lipid A transport (periplasm to extracellular) | (enterobacterial common antigen)x4 core oligosaccharide lipid A [periplasm] => (enterobacterial common antigen)x4 core oligosaccharide lipid A [extracellular] | several | - | NONE | -
3-deoxy -D-manno-octulosonic -acid 8-phosphate synthase | D-Arabinose 5-phosphate + Phosphoenolpyruvate + H2O => Phosphate + 3-Deoxy-D-manno-octulosonate 8-phosphate | cytosol | 4.1.2.16 | kdsA [b1215] | -
3-deoxy-manno-octulosonate-8-phosphatase | H2O + 3-Deoxy-D-manno-octulosonate 8-phosphate => 3-Deoxy-D-manno-2-octulosonate + Phosphate | cytosol | 3.1.3.45 | kdsC [b3198] | -
3-deoxy-manno-octulosonate cytidylyltransferase | CTP + 3-Deoxy-D-manno-2-octulosonate => Diphosphate + CMP-3-deoxy-D-manno-octulosonate | cytosol | 2.7.7.38 | kdsB [b0918] | -
3-deoxy-D-manno-octulosonic acid transferase | 2,3,2'3'-Tetrakis(beta-hydroxymyristoyl)-D-glucosaminyl-1,6-beta-D-glucosamine 1,4'-bisphosphate + CMP-3-deoxy-D-manno-octulosonate => CMP + H+ + KDO-lipid IV(A) | cytosol | - | waaA [b3633] | -
3-deoxy-D-manno-octulosonic acid transferase | KDO-lipid IV(A) + CMP-3-deoxy-D-manno-octulosonate => CMP + H+ + KDO(2)-lipid IV(A) | cytosol | - | waaA [b3633] | -
Endotoxin Synthesis (lauroyl transferase) | KDO(2)-lipid IV(A) + Dodecanoyl-ACP (n-C12:0ACP) => KDO(2)-lipid IV(A) with laurate + acyl carrier protein | cytosol | - | lpxL [b1054] | -
UDP-N-acetylglucosamine acyltransferase | UDP-N-acetyl-D-glucosamine + (R)-3-Hydroxytetradecanoyl-[acyl-carrier protein] <=> acyl carrier protein + UDP-3-O-(3-hydroxytetradecanoyl)-N-acetylglucosamine | cytosol | 2.3.1.129 | lpxA [b0181] and acpP [b1094] | -
UDP-3-O-acetylglucosamine deacetylase | H2O + UDP-3-O-(3-hydroxytetradecanoyl)-N-acetylglucosamine => Acetate + UDP-3-O-(3-hydroxytetradecanoyl)-D-glucosamine | cytosol | - | lpxC [b0096] | -
UDP-3-O-(3-hydroxymyristoyl)glucosamine acyltransferase | (R)-3-Hydroxytetradecanoyl-[acyl-carrier protein] + UDP-3-O-(3-hydroxytetradecanoyl)-D-glucosamine => H+ + acyl carrier protein + UDP-2,3-bis(3-hydroxytetradecanoyl)glucosamine | cytosol | - | lpxD [b0179] | -
Lipid A disaccaride synthase | 2,3-Bis(3-hydroxytetradecanoyl)-beta-D-glucosaminyl 1-phosphate + UDP-2,3-bis(3-hydroxytetradecanoyl)glucosamine => Lipid A Disaccharide + H+ + UDP | cytosol | 2.4.1.182 | lpxB [b0182] | -
Tetraacyldisaccharide 4'kinase | ATP + Lipid A Disaccharide => ADP + 2,3,2'3'-Tetrakis(beta-hydroxymyristoyl)-D-glucosaminyl-1,6-beta-D-glucosamine 1,4'-bisphosphate + H+ | cytosol | 2.7.1.130 | lpxK [b0915] | -
UDP-sugar hydrolase | H2O + UDP-2,3-bis(3-hydroxytetradecanoyl)glucosamine => 2 H+ + 2,3-Bis(3-hydroxytetradecanoyl)-beta-D-glucosaminyl 1-phosphate + UMP | cytosol | - | lpxH [b0524] | -
Endotoxin Synthesis (myristoyl transferase) | KDO(2)-lipid IV(A) with laurate + Myristoyl-ACP (n-C14:0ACP) => acyl carrier protein + KDO(2)-lipid (A) | cytosol | - | lpxM [b1855] | -
heptosyltransferase I (LPS core synthesis) | KDO(2)-lipid (A) + ADP-L-glycero-D-manno-heptose => H+ + ADP + heptosyl-kdo2-lipidA | cytosol | - | waaC [b3621] | -
heptosyltransferase II (LPS core synthesis) | ADP-L-glycero-D-manno-heptose + heptosyl-kdo2-lipidA => H+ + ADP + heptosyl-heptosyl-kdo2-lipidA | cytosol | - | waaF [b3620] | -
LPS heptose kinase I (LPS core synthesis) | ATP + heptosyl-heptosyl-kdo2-lipidA => H+ + ADP + phospho-heptosyl-heptosyl-kdo2-lipidA | cytosol | - | waaP [b3630] | -
heptosyltransferase III (LPS core synthesis) | ADP-L-glycero-D-manno-heptose + phospho-heptosyl-heptosyl-kdo2-lipidA => heptosyl-phospho-heptosyl-heptosyl-kdo2-lipidA + H+ + ADP | cytosol | - | waaQ [b3632] | -
LPS heptose kinase II (LPS core synthesis) | ATP + heptosyl-phospho-heptosyl-heptosyl-kdo2-lipidA => ADP + H+ + phospho-heptosyl-phospho-heptosyl-heptosyl-kdo2-lipidA | cytosol | - | waaY [b3625] | -
3-deoxy-D-manno-octulosonic acid transferase III (LPS core biosynthesis) | phospho-heptosyl-phospho-heptosyl-heptosyl-kdo2-lipidA + CMP-3-deoxy-D-manno-octulosonate => CMP + kdo-phospho-heptosyl-phospho-heptosyl-heptosyl-kdo2-lipidA + H+ | cytosol | - | waaZ [b3624] | -
rhamnosyltransferase I (LPS core biosynthesis) | dTDP-L-rhamnose + kdo-phospho-heptosyl-phospho-heptosyl-heptosyl-kdo2-lipidA => H+ + dTDP + inner core oligosaccharide lipid A (E coli) | cytosol | - | waaS [b3629] | -
glucosyltransferase I (LPS core synthesis) | UDPglucose + inner core oligosaccharide lipid A (E coli) => UDP + H+ + glucosyl-inner core oligosaccharide lipid A | cytosol | - | waaG [b3631] | -
galactosyltransferase I (LPS core synthesis) | glucosyl-inner core oligosaccharide lipid A + UDPglucose => galactosyl-glucosyl-inner core oligosaccharide lipid A + H+ + UDP | cytosol | - | waaB [b3628] | -
glucosyltransferase II (LPS core synthesis) | galactosyl-glucosyl-inner core oligosaccharide lipid A + UDPglucose => H+ + UDP + glucosyl-galactosyl-glucosyl-inner core oligosaccharide lipid A | cytosol | - | waaO [b3627] | -
glucosyltransferase III (LPS core synthesis) | glucosyl-galactosyl-glucosyl-inner core oligosaccharide lipid A + UDPglucose => UDP + H+ + glucosyl-glucosyl-galactosyl-glucosyl-inner core oligosaccharide lipid A | cytosol | - | waaJ [b3626] | -
heptosyltransferase IV (LPS core synthesis) | ADP-L-glycero-D-manno-heptose + glucosyl-glucosyl-galactosyl-glucosyl-inner core oligosaccharide lipid A => H+ + ADP + core oligosaccharide lipid A | cytosol | - | waaU [b3623] | -
core oligosaccharide lipid A transport via ABC system (periplasm) | ATP [cytosol] + H2O [cytosol] + core oligosaccharide lipid A [cytosol] => Phosphate [cytosol] + H+ [cytosol] + ADP [cytosol] + core oligosaccharide lipid A [periplasm] | several | - | msbA [b0914] | -
core oligosaccharide lipid A transport via vector (periplasm to extracellular) | core oligosaccharide lipid A [periplasm] => core oligosaccharide lipid A [extracellular] | several | - | NONE | -
core oligosaccharide lipid A:hexadecanoate transferase (n-C16:0) (extracellular membrane) | Hexadecanoate (n-C16:0) + core oligosaccharide lipid A + H+ => H2O + hepta-acylated core oligosaccharide lipid A (E. coli) | extracellular | - | pagP [b0622] | -
4-amino-4-deoxy-L-arabinotransferase (LPS lipid A modification, periplasmic face of membrane)) | core oligosaccharide lipid A + undecaprenyl phosphate-4-amino-4-deoxy-L-arabinose => 4-Amino-4-deoxy-L-arabinose modified core oligosaccharide lipid A + Undecaprenyl phosphate | periplasm | - | arnT [b2257] | -
arabinose modified core oligosaccharide lipid A transport via vector (periplasm to extracellular) | 4-Amino-4-deoxy-L-arabinose modified core oligosaccharide lipid A [periplasm] => 4-Amino-4-deoxy-L-arabinose modified core oligosaccharide lipid A [extracellular] | several | - | NONE | -
undecaprenyl phosphate transport (cytoplasm to periplasm) | Undecaprenyl phosphate [periplasm] => Undecaprenyl phosphate [cytosol] | several | - | NONE | -
undecaprenyl phosphate-L-Ara4FN transferase | Undecaprenyl phosphate + uridine 5''-diphospho-{beta}-4-deoxy-4-formamido-L-arabinose => UDP + undecaprenyl phosphate-4-amino-4-formyl-L-arabinose | cytosol | - | arnC [b2254] | -
undecaprenyl phosphate-L-Ara4FN formylase | H2O + undecaprenyl phosphate-4-amino-4-formyl-L-arabinose => Formate + undecaprenyl phosphate-4-amino-4-deoxy-L-arabinose | cytosol | - | NONE | -
transport (cytoplasm to periplasm) | undecaprenyl phosphate-4-amino-4-deoxy-L-arabinose [cytosol] => undecaprenyl phosphate-4-amino-4-deoxy-L-arabinose [periplasm] | several | - | NONE | -
O16 anitgen (x4) ligase (periplasm) | (O16 antigen)x4 undecaprenyl diphosphate + core oligosaccharide lipid A => Undecaprenyl diphosphate + (O16 antigen)x4 core oligosaccharide lipid A + H+ | periplasm | - | waaL [b3622] | -
O16 antigen (x4) core oligosaccharide lipid A transport (periplasm to extracellular) | (O16 antigen)x4 core oligosaccharide lipid A [periplasm] => (O16 antigen)x4 core oligosaccharide lipid A [extracellular] | several | - | NONE | -
lipid A transport via ABC system (periplasm) | ATP [cytosol] + KDO(2)-lipid (A) [cytosol] + H2O [cytosol] => Phosphate [cytosol] + H+ [cytosol] + ADP [cytosol] + KDO(2)-lipid (A) [periplasm] | several | - | msbA [b0914] | -
lipid A transport via vector (periplasm to extracellular) | KDO(2)-lipid (A) [periplasm] => KDO(2)-lipid (A) [extracellular] | several | - | NONE | -
Lipid A:hexadecanoate transferase (n-C16:0) (extracellular membrane) | KDO(2)-lipid (A) + Hexadecanoate (n-C16:0) + H+ => hepta-acylated KDO(2)-lipid (A) + H2O | extracellular | - | pagP [b0622] | -
phosphoethanolamine transferase (c-C16:1) | phosphatidylethanolamine (dihexadec-9enoyl, n-C16:1) + KDO(2)-lipid (A) => phosphoethanolamine KDO(2)-lipid (A) + 1,2-Diacyl-sn-glycerol (dihexadec-9-enoyl, n-C16:1) | periplasm | - | eptB [b3546] | -
phosphoethanolamine lipid A transport via vector (periplasm to extracellular) | phosphoethanolamine KDO(2)-lipid (A) [periplasm] => phosphoethanolamine KDO(2)-lipid (A) [extracellular] | several | - | NONE | -
phosphoethanolamine transferase (c-C16:1) | KDO(2)-lipid (A) + phosphatidylethanolamine (dioctadec-11-enoyl, n-C18:1) => 1,2-Diacyl-sn-glycerol (dioctadec-11-enoyl, n-C18:1) + phosphoethanolamine KDO(2)-lipid (A) | periplasm | - | eptB [b3546] | -
Endotoxin Synthesis (palmitoleoyl ACP) | KDO(2)-lipid IV(A) + cis-hexadec-9-enoyl-[acyl-carrier protein] (n-C16:1) => acyl carrier protein + KDO(2)-lipid IV(A) with palmitoleoyl | cytosol | - | lpxP [b2378] | -
Endotoxin Synthesis (myristoyl transferase) | Myristoyl-ACP (n-C14:0ACP) + KDO(2)-lipid IV(A) with palmitoleoyl => cold adapted KDO(2)-lipid (A) + acyl carrier protein | cytosol | - | lpxM [b1855] | -
lipid (cold) A transport via ABC system (periplasm) | ATP [cytosol] + H2O [cytosol] + cold adapted KDO(2)-lipid (A) [cytosol] => cold adapted KDO(2)-lipid (A) [periplasm] + Phosphate [cytosol] + H+ [cytosol] + ADP [cytosol] | several | - | msbA [b0914] | -
cold lipid A transport via vector (periplasm to extracellular) | cold adapted KDO(2)-lipid (A) [periplasm] => cold adapted KDO(2)-lipid (A) [extracellular] | several | - | NONE | -
rhamanosyl-N-acetylglucosamyl-undecaprenyl diphosphate O-acetyltransferase (LPS O16 antigen biosynthesis) | rhamanosyl-N-acetylglucosamyl-undecaprenyl diphosphate + Acetyl-CoA => O-acetyl-rhamanosyl-N-acetylglucosamyl-undecaprenyl diphosphate + CoA | cytosol | - | wbbJ [b2033] | -
glucosyltransferase I (LPS O16 antigen biosynthesis) | O-acetyl-rhamanosyl-N-acetylglucosamyl-undecaprenyl diphosphate + UDPglucose => UDP + H+ + glucosyl-O-acetyl-rhamanosyl-N-acetylglucosamyl-undecaprenyl diphosphate | cytosol | - | wbbK [b2032] | -
galactofuranosyltransferase (LPS O16 antigen biosynthesis) | UDP-D-galacto-1,4-furanose + glucosyl-O-acetyl-rhamanosyl-N-acetylglucosamyl-undecaprenyl diphosphate => UDP + H+ + galactofuranosyl-glucosyl-O-acetyl-rhamanosyl-N-acetylglucosamyl-undecaprenyl diphosphate | cytosol | - | wbbI [b2034] | -
glucosyltransferase II (LPS O16 antigen biosynthesis) | galactofuranosyl-glucosyl-O-acetyl-rhamanosyl-N-acetylglucosamyl-undecaprenyl diphosphate + UDPglucose => UDP + H+ + O16 antigen undecaprenyl diphosphate | cytosol | - | NONE | -
O16 antigen (flippase, cytoplasm to periplasm) | O16 antigen undecaprenyl diphosphate [cytosol] => O16 antigen undecaprenyl diphosphate [periplasm] | several | - | rfbX [b2037] | -
O16 antigen polymerase (periplasm) | 2 O16 antigen undecaprenyl diphosphate => Undecaprenyl diphosphate + (O16 antigen)x2 undecaprenyl diphosphate + H+ | periplasm | - | wzzB [b2027] and wbbH [b2035] | -
O16 antigen polymerase (periplasm) | O16 antigen undecaprenyl diphosphate + (O16 antigen)x2 undecaprenyl diphosphate => (O16 antigen)x3 undecaprenyl diphosphate + Undecaprenyl diphosphate + H+ | periplasm | - | wzzB [b2027] and wbbH [b2035] | -
O16 antigen polymerase (periplasm) | (O16 antigen)x3 undecaprenyl diphosphate + O16 antigen undecaprenyl diphosphate => (O16 antigen)x4 undecaprenyl diphosphate + Undecaprenyl diphosphate + H+ | periplasm | - | wzzB [b2027] and wbbH [b2035] | -
sedoheptulose 7-phosphate isomerase | Sedoheptulose 7-phosphate => D-Glycero-D-manno-heptose 7-phosphate | cytosol | - | gmhA [b0222] | -
D-glycero-D-manno-heptose 7-phosphate kinase | ATP + D-Glycero-D-manno-heptose 7-phosphate => H+ + ADP + D-Glycero-D-manno-heptose 1,7-bisphosphate | cytosol | - | hldE [b3052] | -
D-glycero-D-manno-heptose 1,7-bisphosphate phosphatase | H2O + D-Glycero-D-manno-heptose 1,7-bisphosphate => D-Glycero-D-manno-heptose 1-phosphate + Phosphate | cytosol | - | gmhB [b0200] | -
D-glycero-D-manno-hepose 1-phosphate adenyltransferase | ATP + H+ + D-Glycero-D-manno-heptose 1-phosphate => Diphosphate + ADP-D-glycero-D-manno-heptose | cytosol | - | hldE [b3052] | -
ADP-D-glycero-D-manno-heptose epimerase | ADP-D-glycero-D-manno-heptose => ADP-L-glycero-D-manno-heptose | cytosol | 5.1.3.20 | rfaD [b3619] | -
UDP-glucuronate C-4'' decarboxylase | UDP-D-glucuronate + NAD+ => NADH + CO2 + UDP-4-keto-pyranose | cytosol | - | arnA [b2255] | -
UDP-4''-ketopentose:UDP-4-amino-4-deoxy-L-arabinose aminotransferase | L-Glutamate + UDP-4-keto-pyranose <=> 2-Oxoglutarate + uridine 5''-diphospho-{beta}-4-deoxy-4-amino-L-arabinose | cytosol | - | arnB [b2253] | -
UDP-L-Ara4N formyltransferase | uridine 5''-diphospho-{beta}-4-deoxy-4-amino-L-arabinose + 10-Formyltetrahydrofolate => H+ + 5,6,7,8-Tetrahydrofolate + uridine 5''-diphospho-{beta}-4-deoxy-4-formamido-L-arabinose | cytosol | - | arnA [b2255] | -

Genes: NONE, rfaD, msbA, waaL, wzzE, wzyE, wzxE, lpxL, lpxM, lpxP, waaB, waaG, waaO, waaJ, hldE, gmhB, waaP, waaY, waaC, waaF, waaQ, waaU, kdsB, kdsC, kdsA, arnT, pagP, lpxB, waaA, waaZ, wzzB, wbbH, wbbJ, rfbX, wbbI, wbbK, eptB, waaS, gmhA, lpxK, lpxD, lpxA, acpP, arnA, arnB, lpxC, arnC, lpxH